Vitamin B6 metabolism in Escherichia coli (strain 'clone D i2')
Subsystem of Path2Models BMID000000142537, a genome-scale metabolic model of Escherichia coli (strain 'clone D i2'). It holds 17 reactions and 10 genes.
The model assigns no subsystems; reactions are grouped by the KEGG pathway of their KEGG reaction, so a group may be only a fragment of its pathway. Arrows are two-way because the pipeline did not curate directions.

- H2O + pyridoxamine 5'-phosphate(1-) + dioxygen <-> NH4(+) + pyridoxal 5'-phosphate + hydrogen peroxide in the intracellular. Pyridoxamine-5'-phosphate:oxygen oxidoreductase (deaminating) (EC 1.4.3.5), encoded by i02_1852.
- H2O + dioxygen + pyridoxaminium(1+) <-> NH4(+) + hydrogen peroxide + pyridoxal in the intracellular. Pyridoxamine:oxygen oxidoreductase (deaminating) (EC 1.4.3.5), encoded by i02_1852.
- H(+) + pyridoxal 5'-phosphate + ADP <-> ATP + pyridoxal in the intracellular. ATP:pyridoxal 5'-phosphotransferase (EC 2.7.1.35), encoded by i02_1850 or i02_2751.
- dioxygen + pyridoxine <-> hydrogen peroxide + pyridoxal in the intracellular. Pyridoxine:oxygen oxidoreductase (deaminating) (EC 1.1.3.12, 1.4.3.5), encoded by i02_1852.
- H(+) + pyridoxal + NADPH <-> pyridoxine + NADP(+) in the intracellular. Pyridoxine:NADP+ 4-oxidoreductase (EC 1.1.1.65), encoded by i02_1852.
- H(+) + pyridoxine 5'-phosphate(2-) + ADP <-> ATP + pyridoxine in the intracellular. ATP:pyridoxine 5'-phosphotransferase (EC 2.7.1.-, 2.7.1.35), encoded by i02_1850 or i02_2751.
- H2O + pyridoxine 5'-phosphate(2-) <-> pyridoxine + phosphate in the intracellular. pyridoxine-5'-phosphate phosphohydrolase (EC 3.1.3.74), encoded by i02_1850 or i02_2751.
- pyridoxal + phosphate <-> pyridoxal 5'-phosphate + H2O in the intracellular. pyridoxal-5'-phosphate phosphohydrolase (EC 3.1.3.74), encoded by i02_1850 or i02_2751.
- dioxygen + pyridoxine 5'-phosphate(2-) <-> pyridoxal 5'-phosphate + hydrogen peroxide in the intracellular. Pyridoxine 5-phosphate:oxygen oxidoreductase (EC 1.4.3.5), encoded by i02_1852.
- H(+) + pyridoxamine 5'-phosphate(1-) + ADP <-> ATP + pyridoxaminium(1+) in the intracellular. ATP:pyridoxal 5'-phosphotransferase (EC 2.7.1.35), encoded by i02_1850 or i02_2751.
- H2O + pyridoxamine 5'-phosphate(1-) <-> pyridoxaminium(1+) + phosphate in the intracellular. pyridoxamine-5'-phosphate phosphohydrolase (EC 3.1.3.74), encoded by i02_1850 or i02_2751.
- H(+) + 2 H2O + pyridoxine 5'-phosphate(2-) + phosphate <-> 3-ammonio-2-oxopropyl phosphate(1-) + 1-deoxy-D-xylulose 5-phosphate(2-) in the intracellular. pyridoxine 5'-phosphate synthase (EC 2.6.99.2), encoded by i02_2883.
- H2O + 4-(phosphonooxy)-L-threonine <-> 4-hydroxy-L-threonine + phosphate in the intracellular. O-Phospho-4-hydroxy-L-threonine phospho-lyase (adding water) (EC 4.2.3.1), encoded by i02_0003.
- 2 H(+) + NADH(2-) + (2S)-2-amino-3-oxo-4-(phosphonatooxy)butanoate <-> 4-(phosphonooxy)-L-threonine + NAD(+) in the intracellular. NAD-dependent threonine 4-phosphate dehydrogenase (EC 1.1.1.262), encoded by i02_0056 or i02_0734.
- H(+) + NADH(2-) + (R)-3-hydroxy-2-oxo-4-(phosphonatoooxy)butanoate <-> 4-O-phosphonato-D-erythronate(3-) + NAD(+) in the intracellular. 4-phospho-D-erythronate:NAD+ 2-oxidoreductase (EC 1.1.1.290), encoded by i02_2663.
- H2O + D-erythrose 4-phosphate(2-) + NAD(+) <-> 2 H(+) + NADH(2-) + 4-O-phosphonato-D-erythronate(3-) in the intracellular. D-erythrose 4-phosphate:NAD+ oxidoreductase (EC 1.2.1.72), encoded by i02_3226.
- 2-oxoglutarate + 4-(phosphonooxy)-L-threonine <-> (R)-3-hydroxy-2-oxo-4-(phosphonatoooxy)butanoate + L-glutamate in the intracellular. O-Phospho-4-hydroxy-L-threonine:2-oxoglutarate aminotransferase (EC 2.6.1.52), encoded by i02_0957.

Genes: i02_1852, i02_1850, i02_2751, i02_0003, i02_0056, i02_0734, i02_0957, i02_2663, i02_3226, i02_2883